Pantothenate and CoA biosynthesis - Saccharolobus islandicus L.D.8.5
KEGG pathway sii00770
Organism: Saccharolobus islandicus L.D.8.5 (Prokaryotes > Archaea > Thermoproteota > Saccharolobus)
The steps and any description are KEGG's general ones. This genome's genes are matched to them by orthology.
Only part of this genome's gene assignments is listed here.
Class: Metabolism > Metabolism of cofactors and vitamins

## Coenzyme A biosynthesis, archaea, 2-oxoisovalerate => 4-phosphopantoate => CoA (module M00914, partly present)
1. 3-Methyl-2-oxobutanoic acid => 2-Dehydropantoate. 5,10-Methylenetetrahydrofolate + 3-Methyl-2-oxobutanoic acid + H2O <=> Tetrahydrofolate + 2-Dehydropantoate (R01226, EC 2.1.2.11). Catalysed by 3-methyl-2-oxobutanoate hydroxymethyltransferase: LD85_0195.
2. 2-Dehydropantoate <=> (R)-Pantoate. Reaction R02472.
3. (R)-Pantoate => (R)-4-Phosphopantoate. ATP + (R)-Pantoate <=> ADP + (R)-4-Phosphopantoate (R09378, EC 2.7.1.169). Catalysed by pantoate kinase: LD85_0193.
4. (R)-4-Phosphopantoate => D-4'-Phosphopantothenate. ATP + (R)-4-Phosphopantoate + beta-Alanine <=> AMP + Diphosphate + D-4'-Phosphopantothenate (R09379, EC 6.3.2.36). Catalysed by 4-phosphopantoate---beta-alanine ligase: LD85_0194.
5. D-4'-Phosphopantothenate => (R)-4'-Phosphopantothenoyl-L-cysteine. CTP + D-4'-Phosphopantothenate + L-Cysteine <=> CMP + Diphosphate + (R)-4'-Phosphopantothenoyl-L-cysteine (R04231, EC 6.3.2.5). Catalysed by phosphopantothenoylcysteine decarboxylase / phosphopantothenate---cysteine ligase: LD85_2150.
6. (R)-4'-Phosphopantothenoyl-L-cysteine => Pantetheine 4'-phosphate. (R)-4'-Phosphopantothenoyl-L-cysteine <=> Pantetheine 4'-phosphate + CO2 (R03269, EC 4.1.1.36). Catalysed by phosphopantothenoylcysteine decarboxylase / phosphopantothenate---cysteine ligase: LD85_2150.
7. Pantetheine 4'-phosphate <=> Dephospho-CoA. Reaction R03035.
8. Dephospho-CoA => CoA. GTP + Dephospho-CoA <=> GDP + CoA (R12608, EC 2.7.1.237). Catalysed by GTP-dependent dephospho-CoA kinase: LD85_1945.

## Further reactions
- Pyruvate => (S)-2-Acetolactate. (S)-2-Acetolactate + CO2 <=> 2 Pyruvate (R00226, EC 2.2.1.6). Catalysed by acetolactate synthase I/II/III large subunit: LD85_1761.
- (R)-2,3-Dihydroxy-3-methylbutanoate => 3-Methyl-2-oxobutanoic acid. (R)-2,3-Dihydroxy-3-methylbutanoate <=> 3-Methyl-2-oxobutanoic acid + H2O (R04441, EC 4.2.1.9). Catalysed by dihydroxy-acid dehydratase: LD85_2532.
- 3-Ureidopropionate => beta-Alanine. 3-Ureidopropionate + H2O <=> beta-Alanine + CO2 + Ammonia (R00905, EC 3.5.1.6). Catalysed by beta-ureidopropionase / N-carbamoyl-L-amino-acid hydrolase: LD85_2911.
